L-lysine biosynthesis I in an organism or community that the file does not name
Subsystem of miBC2022_Anaerotardibacter_muris_CLA_AA_M13-draft (thh32/MiMiC2), a genome-scale metabolic model of an organism or community that the file does not name. It holds 8 reactions and 7 genes.

1. ATP:L-aspartate 4-phosphotransferase, EC 2.7.2.4
   ATP + L-Aspartate <-> ADP + 4-Phospho-L-aspartate  (cytosol)
   Genes: NODE_7_length_90798_cov_54.412892_68207_69397

2. L-Aspartate-4-semialdehyde:NADP+ oxidoreductase (phosphorylating), EC 1.2.1.11
   Phosphate + NADP + L-Aspartate4-semialdehyde <-> H+ + NADPH + 4-Phospho-L-aspartate  (cytosol)
   Genes: NODE_7_length_90798_cov_54.412892_69490_70524

3. L-Aspartate-4-semialdehyde hydro-lyase (adding pyruvate and cyclizing), EC 4.3.3.7, 4.2.1.52
   Pyruvate + L-Aspartate4-semialdehyde -> H+ + H2O + (2S,4S)-4-Hydroxy-2,3,4,5-tetrahydrodipicolinate  (cytosol)
   Genes: NODE_3_length_236490_cov_50.923722_136867_137739

4. 2,3,4,5-Tetrahydrodipicolinate:NAD+ oxidoreductase, EC 1.17.1.8, 1.3.1.26
   H+ + NADH + (2S,4S)-4-Hydroxy-2,3,4,5-tetrahydrodipicolinate -> H2O + NAD + tetrahydrodipicolinate  (cytosol)
   Genes: NODE_3_length_236490_cov_50.923722_135982_136740

5. 2,3,4,5-Tetrahydrodipicolinate:NADP+ oxidoreductase, EC 1.17.1.8, 1.3.1.26
   H+ + NADPH + (2S,4S)-4-Hydroxy-2,3,4,5-tetrahydrodipicolinate -> H2O + NADP + tetrahydrodipicolinate  (cytosol)
   Genes: NODE_3_length_236490_cov_50.923722_135982_136740

6. LL-2,6-Diaminoheptanedioate 2-epimerase, EC 5.1.1.7
   LL-2,6-Diaminopimelate <-> meso-2,6-Diaminopimelate  (cytosol)
   Genes: NODE_1_length_475860_cov_74.251346_131463_132479

7. meso-2,6-diaminoheptanedioate carboxy-lyase (L-lysine-forming), EC 4.1.1.20
   H+ + meso-2,6-Diaminopimelate -> CO2 + L-Lysine  (cytosol)
   Genes: NODE_1_length_475860_cov_74.251346_399596_398343

8. N-Succinyl-L-2,6-diaminoheptanedioate:2-oxoglutarate amino-transferase, EC 2.6.1.17
   2-Oxoglutarate + N-Succinyl-L-2,6-diaminopimelate <-> L-Glutamate + N-Succinyl-L-2-amino-6-oxopimelate  (cytosol)
   Genes: NODE_2_length_297936_cov_54.711142_32426_31242